Glutamate metabolism in an organism or community that the file does not name
Subsystem of Skeletal Muscle ['T3(81438)'] (ACabbia/tissueModels-distance), a genome-scale metabolic model of an organism or community that the file does not name. It holds 5 reactions and 7 genes.
The model file names no subsystems; reactions are grouped by the subsystem or pathway that their identifiers have in BiGG, VMH, KEGG or MetaCyc, so a group may be only a fragment of its pathway.

- ATP(4-) + L-glutamate(1-) + ammonium -> ADP(3-) + L-glutamine + H+ + phosphate in the cytoplasm. glutamine synthetase (EC 6.3.1.2), encoded by HGNC:21016 or HGNC:4341.
- 1-pyrroline-5-carboxylate + 2 H2O + NAD(1-) -> L-glutamate(1-) + H+ + NADH(2-) in the mitochondrion. 1-pyrroline-5-carboxylate dehydrogenase, mitochondrial (EC 1.2.1.88, 1.5.1.12), encoded by HGNC:406.
- gamma-aminobutyric acid + 2-oxoglutarate(2-) <-> L-glutamate(1-) + 4-oxobutanoate in the mitochondrion. 4-aminobutyrate transaminase, reversible (mitochondrial) (EC 2.6.1.19), encoded by HGNC:23.
- L-glutamate(1-) + H2O + NADP(3-) <-> 2-oxoglutarate(2-) + H+ + NADPH(4-) + ammonium in the mitochondrion. glutamate dehydrogenase (NADP), mitochondrial (EC 1.4.1.13, 1.4.1.3, 1.4.1.4), encoded by HGNC:4335 or HGNC:4336.
- glutathione disulfide(2-) + H+ + NADPH(4-) -> 2 glutathionate(1-) + NADP(3-) in the mitochondrion. glutathione oxidoreductase (EC 1.8.1.7), encoded by HGNC:4623.

Genes: HGNC:23, HGNC:21016, HGNC:4341, HGNC:4335, HGNC:4336, HGNC:4623, HGNC:406